Fatty acid activation in an organism or community that the file does not name
Subsystem of SRR9220737.asm1 (Gibbons-Lab/2021_microbiome_course_data), a genome-scale metabolic model of an organism or community that the file does not name. It holds 7 reactions and 7 genes.
The model file names no subsystems; reactions are grouped by the subsystem or pathway that their identifiers have in BiGG, VMH, KEGG or MetaCyc, so a group may be only a fragment of its pathway.

reaction | equation | compartment | EC | gene rule | PMID
Fatty acid  CoA ligase  hexadecanoate | ATP + CoA + Hexadecanoate (n-C16:0) → AMP + Palmitoyl-CoA (n-C16:0CoA) + Diphosphate | cytosol | 6.2.1.3 | k141_17_98 or k141_33_294 or k141_33_357 or k141_33_358 or k141_33_481 or k141_6_46 | -
Fatty acid  CoA ligase  hexadecenoate | ATP + CoA + Hexadecenoate (n-C16:1) → AMP + Hexadecenoyl-CoA (n-C16:1CoA) + Diphosphate | cytosol | - | k141_17_98 or k141_33_294 or k141_33_357 or k141_33_481 or k141_6_46 | -
Fatty acid  CoA ligase  octadecanoate | ATP + CoA + Octadecanoate (n-C18:0) → AMP + Diphosphate + Stearoyl-CoA (n-C18:0CoA) | cytosol | 6.2.1.3 | k141_17_98 or k141_33_294 or k141_33_357 or k141_33_481 or k141_6_46 | -
Fatty acid  CoA ligase  octadecenoate | ATP + CoA + Octadecenoate (n-C18:1) → AMP + Octadecenoyl-CoA (n-C18:1CoA) + Diphosphate | cytosol | - | k141_17_98 or k141_33_294 or k141_33_357 or k141_33_481 or k141_4_57 or k141_6_46 | -
Fatty-acid--CoA ligase | ATP + CoA + Vaccenic acid → AMP + Diphosphate + Vaccenyl coenzyme A | cytosol | - | k141_17_98 or k141_33_357 | -
Linoleic acid:CoA ligase (AMP-forming) | ATP + CoA + Linoleic acid (all cis C18:2) n-6 → AMP + Linoleic coenzyme A + Diphosphate | cytosol | 6.2.1.3 | k141_17_98 or k141_33_294 or k141_33_357 or k141_33_481 or k141_6_46 | -
Fatty-acid--CoA ligase (octanoate) | ATP + CoA + Octanoate (n-C8:0) → AMP + Octanoyl-CoA (n-C8:0CoA) + Diphosphate | cytosol | 6.2.1.3 | k141_17_98 or k141_33_294 or k141_33_357 or k141_33_481 or k141_6_46 | -

Genes: k141_17_98, k141_33_294, k141_33_357, k141_33_358, k141_33_481, k141_6_46, k141_4_57